Path2Models BMID000000140694: Benzoxazinoid biosynthesis
Organism: Gemmatimonas aurantiaca (strain T-27 / DSM 14586 / JCM 11422 / NBRC 100505)
1 reaction and 3 genes.
The model assigns no subsystems; reactions are grouped by the KEGG pathway of their KEGG reaction, so a group may be only a fragment of its pathway. Arrows are two-way because the pipeline did not curate directions.

reaction | equation | compartment | EC | gene rule | PMID
(1S,2R)-1-C-(indol-3-yl)glycerol 3-phosphate D-glyceraldehyde-3-phosphate-lyase | indole + D-glyceraldehyde 3-phosphate <=> (1S,2R)-1-C-(indol-3-yl)glycerol 3-phosphate(2-) | intracellular | 4.1.2.8, 4.2.1.20 | GAU_1720 or MetaCyc_GI3W_1751_MONOMER or MetaCyc_GI3W_1754_MONOMER | -